A KEGG organism pathway
Organism: Paenacidovorax monticola (Prokaryotes > Bacteria > Betaproteobacteria > Paenacidovorax)
The steps and any description are KEGG's general ones. This genome's genes are matched to them by orthology.

## Reaction sequence 1
1. Sulfate => Adenylyl sulfate. ATP + Sulfate <=> Diphosphate + Adenylyl sulfate (R00529, EC 2.7.7.4). Catalysed by bifunctional enzyme CysN/CysC: cysN (H9L24_19370); sulfate adenylyltransferase subunit 1: H9L24_02975; sulfate adenylyltransferase subunit 2: cysD (H9L24_02980), cysD (H9L24_19375).
2. Adenylyl sulfate => 3'-Phosphoadenylyl sulfate. ATP + Adenylyl sulfate <=> ADP + 3'-Phosphoadenylyl sulfate (R00509, EC 2.7.1.25). Catalysed by adenylylsulfate kinase: H9L24_16375; bifunctional enzyme CysN/CysC: cysN.
3. 3'-Phosphoadenylyl sulfate => Sulfite. Thioredoxin + 3'-Phosphoadenylyl sulfate <=> Thioredoxin disulfide + Sulfite + Adenosine 3',5'-bisphosphate (R02021, EC 1.8.4.8). Catalysed by phosphoadenosine phosphosulfate reductase: H9L24_02985.
4. Sulfite => Hydrogen sulfide. Hydrogen sulfide + 3 NADP+ + 3 H2O <=> Sulfite + 3 NADPH + 3 H+ (R00858, EC 1.8.1.2). Catalysed by sulfite reductase (NADPH) hemoprotein beta-component: H9L24_02995.

## Further reactions
* Thiosulfate => Tetrathionate. 2 Thiosulfate + 2 Ferricytochrome c <=> Tetrathionate + 2 Ferrocytochrome c (R00029, EC 1.8.2.2). Catalysed by thiosulfate dehydrogenase: H9L24_16180.
* Thiosulfate => Sulfate. Thiosulfate + 5 H2O + 8 Ferricytochrome c <=> 2 Sulfate + 8 Ferrocytochrome c + 10 H+ (R10151). Catalysed by L-cysteine S-thiosulfotransferase: soxA (H9L24_00245); L-cysteine S-thiosulfotransferase: soxX (H9L24_00250); S-sulfosulfanyl-L-cysteine sulfohydrolase: soxB (H9L24_00255); sulfane dehydrogenase subunit SoxC: soxC (H9L24_00225); sulfur-oxidizing protein SoxY: soxY (H9L24_00235); sulfur-oxidizing protein SoxZ: soxZ (H9L24_00240); S-disulfanyl-L-cysteine oxidoreductase SoxD: H9L24_00230.
* Hydrogen sulfide => Sulfur. Hydrogen sulfide + 2 Ferricytochrome c <=> Sulfur + 2 Ferrocytochrome c + 2 H+ (R09499, EC 1.8.2.3). Catalysed by cytochrome subunit of sulfide dehydrogenase: H9L24_21430.
* Hydrogen sulfide => L-Cysteine. O-Acetyl-L-serine + Hydrogen sulfide <=> L-Cysteine + Acetate (R00897, EC 2.5.1.47). Catalysed by cysteine synthase: cysK (H9L24_12310).

The pathway described above: Sulfur cycle - Paenacidovorax monticola
KEGG pathway amon01320
Class: Pathway map

Sulfur is one of the six most common chemical elements CHNOPS that constitute living organisms. This map shows a biogeochemical cycle of sulfur compounds and how different microorganisms are responsible for chemical transformations under different environments including atmospheric, hydrospheric and lithospheric environments. Details of chemical reactions and responsible enzymes are shown in map00920 for Sulfur metabolism. Here chemical transformations are represented by KEGG modules, including sulfur reduction from elemental sulfur to hydrogen sulfide by sulfur-reducing bacteria and archaea, sulfide oxidation from hydrogen sulfide to elemental sulfur by sulfur-oxidizing phototrophs, sulfur oxidataion from thiosulfate to sulfate by sulfur-oxidizing chemotrophs, dissimilatory sulfate reduction by sulfate-reducing bacteria and archaea, and assimilatory sulfate reduction by both prokaryotes and eukaryotes excluding animals.

## Modules complete in this genome
* Cysteine biosynthesis, serine => cysteine (M00021)
* Sulfur oxidation, SOX system, thiosulfate => sulfate (M00595)
